# Cardiolipin Biosynthesis CL(a-13:0/17:0/i-17:0/21:0) (SMP0664851)

Organism: Rattus norvegicus
Category: Metabolite Pathway / Metabolic
Propagated by homology from SMP0224340

## Description
Cardiolipin (CL) is an important component of the inner mitochondrial membrane where it constitutes about 20% of the total lipid composition. It is essential for the optimal function of numerous enzymes that are involved in mitochondrial energy metabolism (Wikipedia). Cardiolipin biosynthesis occurs mainly in the mitochondria, but there also exists an alternative synthesis route for CDP-diacylglycerol that takes place in the endoplasmic reticulum. This second route may supplement this pathway. All membrane-localized enzymes are coloured dark green in the image. First, dihydroxyacetone phosphate (or glycerone phosphate) from glycolysis is used by the cytosolic enzyme glycerol-3-phosphate dehydrogenase [NAD(+)] to synthesize sn-glycerol 3-phosphate. Second, the mitochondrial outer membrane enzyme glycerol-3-phosphate acyltransferase esterifies an acyl-group to the sn-1 position of sn-glycerol 3-phosphate to form 1-acyl-sn-glycerol 3-phosphate (lysophosphatidic acid or LPA). Third, the enzyme 1-acyl-sn-glycerol-3-phosphate acyltransferase converts LPA into phosphatidic acid (PA or 1,2-diacyl-sn-glycerol 3-phosphate) by esterifying an acyl-group to the sn-2 position of the glycerol backbone. PA is then transferred to the inner mitochondrial membrane to continue cardiolipin synthesis. Fourth, magnesium-dependent phosphatidate cytidylyltransferase catalyzes the conversion of PA into CDP-diacylglycerol. Fifth, CDP-diacylglycerol--glycerol-3-phosphate 3-phosphatidyltransferase synthesizes phosphatidylglycerophosphate (PGP). Sixth, phosphatidylglycerophosphatase and protein-tyrosine phosphatase dephosphorylates PGP to form phosphatidylglycerol (PG). Last, cardiolipin synthase catalyzes the synthesis of cardiolipin by transferring a phosphatidyl group from a second CDP-diacylglycerol to PG. It requires a divalent metal cation cofactor.

## References
PMID 15057822, PMID 22673903, PMID 15489334, PMID 15632090